azospira_genomic (mishakula-group/community_sampling): Glycerolipid metabolism
Organism: an organism or community that the file does not name
6 reactions and 14 genes.
The model file names no subsystems; reactions are grouped by the subsystem or pathway that their identifiers have in BiGG, VMH, KEGG or MetaCyc, so a group may be only a fragment of its pathway.

reaction | equation | compartment | EC | gene rule | PMID
ATP:1,2-diacylglycerol 3-phosphotransferase | ATP0 [oryzae_c] + 1,2-Diacyl-sn-glycerol0 [oryzae_c] + 0.01 oryzae_rxn06139_oryzae_c0_oryzae_c upper bound [fraction_reaction] <-> ADP0 [oryzae_c] + 1,2-diacyl-sn-glycerol 3-phosphate0 [oryzae_c] + 0.01 oryzae_rxn06139_oryzae_c0_oryzae_c lower bound [fraction_reaction] | several | 2.7.1.107 | - | -
ATP:glycerone phosphotransferase | 0.01 agri_rxn00744_agri_c0_agri_c upper bound [fraction_reaction] + ATP0 [agri_c] + Glycerone0 [agri_c] -> H+0 [agri_c] + ADP0 [agri_c] + Glycerone-phosphate0 [agri_c] | several | 2.7.1.29 | - | -
ATP:1,2-diacylglycerol 3-phosphotransferase | 1,2-Diacyl-sn-glycerol0 [agri_c] + 0.01 agri_rxn06139_agri_c0_agri_c upper bound [fraction_reaction] + ATP0 [agri_c] <-> 1,2-diacyl-sn-glycerol 3-phosphate0 [agri_c] + 0.01 agri_rxn06139_agri_c0_agri_c lower bound [fraction_reaction] + ADP0 [agri_c] | several | 2.7.1.107 | agri_NZ_CP026363_1_5157698_5156796 | -
Glycerol:NADP+ oxidoreductase | 0.01 agri_rxn00765_agri_c0_agri_c upper bound [fraction_reaction] + NADP0 [agri_c] + Glycerol0 [agri_c] <-> 0.01 agri_rxn00765_agri_c0_agri_c lower bound [fraction_reaction] + H+0 [agri_c] + NADPH0 [agri_c] + D-Glyceraldehyde0 [agri_c] | several | 1.1.1.2 | agri_NZ_CP026363_1_1124604_1123453 or agri_NZ_CP026363_1_1991357_1992178 | -
D-Glyceraldehyde:NAD+ oxidoreductase | 0.01 agri_rxn01286_agri_c0_agri_c upper bound [fraction_reaction] + H2O0 [agri_c] + NAD0 [agri_c] + D-Glyceraldehyde0 [agri_c] -> 2 H+0 [agri_c] + NADH0 [agri_c] + Glycerate0 [agri_c] | several | 1.2.1.3, 1.1.1.70 | agri_NZ_CP026363_1_1307918_1309393 or agri_NZ_CP026363_1_1495961_1494636 or agri_NZ_CP026363_1_1675019_1676464 or agri_NZ_CP026363_1_2830458_2831888 or agri_NZ_CP026363_1_3147594_3146161 or agri_NZ_CP026363_1_4363158_4361761 or agri_NZ_CP026363_1_5173872_5172328 or agri_NZ_CP026363_1_689578_690978 or agri_NZ_CP026363_1_814504_812999 or agri_NZ_CP026363_1_821965_823377 | -
Phospholipid:1,2-diacyl-sn-glycerol O-acyltransferase | Phospholipid0 [agri_c] + 0.01 agri_rxn06901_agri_c0_agri_c upper bound [fraction_reaction] + 1,2-Diacyl-sn-glycerol0 [agri_c] <-> Triglyceride0 [agri_c] + Lysophospholipid0 [agri_c] + 0.01 agri_rxn06901_agri_c0_agri_c lower bound [fraction_reaction] | several | 2.3.1.158 | agri_NZ_CP026363_1_1265365_1264784 | -